SRR22360842_bin.8 (ParkinsonLab/Chicken_microbiome): oleate beta-oxidation
Organism: an organism or community that the file does not name
20 reactions and 4 genes.

1. Succinyl-CoA:acetyl-CoA C-acyltransferase (rxn00598_c0), EC 2.3.1.9, 2.3.1.16
   CoA + 3-Oxoadipyl-CoA -> Acetyl-CoA + Succinyl-CoA  (cytosol)
   Genes: k141_32401_769_1869 or k141_6419_215_1408

2. Acetyl-CoA:acetyl-CoA C-acetyltransferase (rxn00178_c0), EC 2.3.1.16, 2.3.1.9
   2 Acetyl-CoA <-> CoA + Acetoacetyl-CoA  (cytosol)
   Genes: k141_6419_212_1414

3. acetyl-CoA:propanoyl-CoA 2-C-acetyltransferase (rxn00676_c0), EC 2.3.1.9, 2.3.1.16
   Acetyl-CoA + Propionyl-CoA <-> CoA + 2-Methylacetoacetyl-CoA  (cytosol)
   Genes: k141_32401_766_1869 or k141_6419_215_1408

4. butanoyl-CoA:acetyl-CoA C-butanoyltransferase (rxn00874_c0), EC 2.3.1.9, 2.3.1.16
   Acetyl-CoA + Butyryl-CoA <-> CoA + 3-Oxohexanoyl-CoA  (cytosol)
   Genes: k141_32401_766_1869 or k141_6419_215_1408

5. Octanoyl-CoA:acetyl-CoA C-acyltransferase (rxn02680_c0), EC 2.3.1.9, 2.3.1.16
   Acetyl-CoA + Octanoyl-CoA <-> CoA + 3-Oxodecanoyl-CoA  (cytosol)
   Genes: k141_32401_766_1869 or k141_6419_215_1408

6. myristoyl-CoA:acetylCoA C-myristoyltransferase (rxn02804_c0), EC 2.3.1.9, 2.3.1.16
   Acetyl-CoA + Myristoyl-CoA <-> CoA + 3-Oxopalmitoyl-CoA  (cytosol)
   Genes: k141_32401_766_1869 or k141_6419_215_1408

7. Decanoyl-CoA:acetyl-CoA C-acyltransferase (rxn03243_c0), EC 2.3.1.9, 2.3.1.16
   Acetyl-CoA + Decanoyl-CoA <-> CoA + 3-Oxododecanoyl-CoA  (cytosol)
   Genes: k141_32401_766_1869 or k141_6419_215_1408

8. Hexanoyl-CoA:acetyl-CoA C-acyltransferase (rxn03248_c0), EC 2.3.1.9, 2.3.1.16
   Acetyl-CoA + Hexanoyl-CoA <-> CoA + 3-Oxooctanoyl-CoA  (cytosol)
   Genes: k141_32401_766_1869 or k141_6419_215_1408

9. rxn03796 (rxn03796_c0), EC 2.3.1.9, 2.3.1.16
   CoA + Benzoyl acetyl-CoA <-> H+ + Acetyl-CoA + Benzoyl-CoA  (cytosol)
   Genes: k141_32401_766_1869 or k141_6419_215_1408

10. Acyl-CoA:acetyl-CoA C-acyltransferase (rxn05831_c0), EC 2.3.1.9, 2.3.1.16
   Acetyl-CoA + Acyl-CoA <-> CoA + 3-Oxoacyl-CoA  (cytosol)
   Genes: k141_32401_766_1869 or k141_6419_215_1408

11. Lauroyl-CoA:acetyl-CoA C-acyltransferase (rxn06510_c0), EC 2.3.1.9, 2.3.1.16
   Acetyl-CoA + Lauroyl-CoA <-> CoA + 3-Oxotetradecanoyl-CoA  (cytosol)
   Genes: k141_32401_766_1869 or k141_6419_215_1408

12. rxn07681 (rxn07681_c0), EC 2.3.1.9, 2.3.1.16
   Acetyl-CoA + OPC6-CoA <-> CoA + 3-Oxo-OPC8-CoA  (cytosol)
   Genes: k141_32401_766_1869 or k141_6419_215_1408

13. rxn07685 (rxn07685_c0), EC 2.3.1.9, 2.3.1.16
   Acetyl-CoA + OPC4-CoA <-> CoA + 3-Oxo-OPC6-CoA  (cytosol)
   Genes: k141_32401_766_1869 or k141_6419_215_1408

14. rxn07689 (rxn07689_c0), EC 2.3.1.9, 2.3.1.16
   Acetyl-CoA + (+)-7-Isojasmonic acid CoA <-> CoA + 3-Oxo-OPC4-CoA  (cytosol)
   Genes: k141_32401_766_1869 or k141_6419_215_1408

15. rxn07727 (rxn07727_c0), EC 2.3.1.9, 2.3.1.16
   Acetyl-CoA + (4Z,7Z,10Z,13Z,16Z,19Z)-Docosahexaenoyl-CoA <-> CoA + (6Z,9Z,12Z,15Z,18Z,21Z)-3-Oxotetracosahexa-6,9,12,15,18,21-enoyl-CoA  (cytosol)
   Genes: k141_32401_766_1869 or k141_6419_215_1408

16. rxn07743 (rxn07743_c0), EC 2.3.1.9, 2.3.1.16
   Acetyl-CoA + (4Z,7Z,10Z,13Z,16Z)-Docosapentaenoyl-CoA <-> CoA + (6Z,9Z,12Z,15Z,18Z)-3-Oxotetracosapenta-6,9,12,15,18-enoyl-CoA  (cytosol)
   Genes: k141_32401_766_1869 or k141_6419_215_1408

17. 7-methyl-3-oxo-6-octenoyl-CoA:acetyl-CoA C-acyltransferase (rxn07880_c0), EC 2.3.1.9, 2.3.1.16
   CoA + 7-Methyl-3-oxo-6-octenoyl-CoA <-> Acetyl-CoA + 5-Methylhex-4-enoyl-CoA  (cytosol)
   Genes: k141_32401_766_1869 or k141_6419_215_1408

18. 3-methylcrotonyl-CoA:acetyl-CoA C-acyltransferase (rxn07884_c0), EC 2.3.1.9, 2.3.1.16
   CoA + 5-Methyl-3-oxo-4-hexenoyl-CoA <-> H+ + Acetyl-CoA + Dimethylacryloyl-CoA  (cytosol)
   Genes: k141_32401_766_1869 or k141_6419_215_1408

19. acetyl-CoA C-acyltransferase, putative / 3-ketoacyl-CoA thiolase, putative (rxn03288_c0), EC 2.3.1.9, 2.3.1.16
   CoA + 3alpha,7alpha-Dihydroxy-5beta-24-oxocholestanoyl-CoA -> Propionyl-CoA + Chenodeoxyglycocholoyl-CoA  (cytosol)
   Genes: k141_32401_766_1869 or k141_6419_215_1408

20. 3-ketoacyl-CoA thiolase (rxn08767_c0), EC 2.3.1.9, 2.3.1.16
   CoA + 3-Oxostearoyl-CoA -> H+ + Acetyl-CoA + Palmitoyl-CoA  (cytosol)
   Genes: k141_32401_766_1869 or k141_6419_215_1408